Nitrotoluene degradation in Streptococcus sp. 'group B'
Subsystem of 1319.3 (emmamglass/PATHGENN), a genome-scale metabolic model of Streptococcus sp. 'group B'. It holds 3 reactions and 2 genes.
The model file names no subsystems; reactions are grouped by the subsystem or pathway that their identifiers have in BiGG, VMH, KEGG or MetaCyc, so a group may be only a fragment of its pathway.
The model names genes by KEGG entries, such as grs:C7S20_18170. These are probably homologs, not this organism's own genes.

1. rxn07804, EC 1.-.-.-
   Trinitrotoluene + 2 NADPH + 2 H+ <=> 4-Hydroxylamino-2,6-dinitrotoluene + H2O + 2 NADP  (cytosol)
   Genes: grs:C7S20_18170 or caph:CGC49_06600

2. rxn07807, EC 1.-.-.-
   2 NADH + 2 H+ + Trinitrotoluene <=> H2O + 2 NAD + 4-Hydroxylamino-2,6-dinitrotoluene  (cytosol)
   Genes: grs:C7S20_18170 or caph:CGC49_06600

3. rxn07832, EC 1.-.-.-
   2 NADH + 2 H+ + Trinitrotoluene <=> 2-Hydroxylamino-4,6-dinitrotoluene + H2O + 2 NAD  (cytosol)
   Genes: grs:C7S20_18170 or caph:CGC49_06600